iPfu, Genome-scale metabolic model of Pyrococcus furiosus Strain DSM 3638 (zhanglab/GEM-iPfu): "Chloroalkane and chloroalkene degradation"
Organism: an organism or community that the file does not name
3 reactions and 3 genes.

1. trans-3-Chloro-2-propene-1-ol:NAD+ oxidoreductase (R05233), EC 1.1.1.1
   NAD + trans-3-Chloro-2-propene-1-ol => NADH + Proton (H+) + trans-3-Chloroallyl aldehyde  (cytosol)
   Genes: PF0608 and PF0075

2. cis-3-chloro-2-propene-1-ol:NAD+ oxidoreductase (R05234), EC 1.1.1.1
   NAD + cis-3-Chloro-2-propene-1-ol => NADH + Proton (H+) + cis-3-Chloroallyl aldehyde  (cytosol)
   Genes: PF0608 and PF0075

3. Chloroacetic acid halidohydrolase (R05287), EC 3.8.1.2, 3.8.1.3
   H2O + Chloroacetic acid => Glycolate + Hydrochloric acid  (cytosol)
   Genes: PF0463

Genes: PF0608, PF0075, PF0463